A KEGG organism pathway
Organism: Rickettsia rickettsii Hino (Prokaryotes > Bacteria > Alphaproteobacteria > Rickettsia)
Derived from the reference map by orthology, which does not show that the pathway is active here.

## Genes
  RPJ_01985: isocitrate dehydrogenase [K00031; EC 1.1.1.42]
  RPJ_03815: superoxide dismutase [K04564; EC 1.15.1.1]

The pathway described above: Peroxisome - Rickettsia rickettsii Hino
KEGG pathway rrn04146
Class: Cellular Processes > Transport and catabolism
